One subsystem of AGORA2 Escherichia coli 96 0939, a genome-scale metabolic model of Escherichia coli 96 0939, version 2.01: 12 reactions and 24 genes.

- L-cysteinylglycine + H2O => L-cysteine + Glycine in the cytosol. Alanyl Aminopeptidase (Cys-Gly) (EC 3.4.11.1, 3.4.11.2, 3.4.11.23, 3.4.13.-, 3.4.13.18), encoded by (WP_001018194.1 or BE40_RS23535) or BE40_RS00510 or BE40_RS10065 or BE40_RS11500 or BE40_RS23080 or (BE40_RS28660 or BE40_RS28655) or (WP_000133587.1 or BE40_RS09165) or (BE40_RS28655 or BE40_RS28660 or BE40_RS00255).
- ATP + L-cysteine + L-glutamate => ADP + gamma-L-Glutamyl-L-cysteine + H+ + phosphate in the cytosol. Gamma-Glutamylcysteine Synthetase (EC 6.3.2.2), encoded by WP_000611788.1 or BE40_RS08510.
- ATP + gamma-L-Glutamyl-L-cysteine + Glycine => ADP + Reduced glutathione + H+ + phosphate in the cytosol. Glutathione Synthetase (EC 6.3.2.3), encoded by WP_000593272.1 or BE40_RS07200.
- 15(S)-HPETE(1-) + 2 Reduced glutathione <=> Oxidized glutathione + H2O + (15S)-15-Hydroxy-5,8,11-cis-13-trans-eicosatetraenoate in the cytosol. Glutathione: 15-HPETE oxidoreductase, encoded by WP_001154193.1 or BE40_RS14295.
- 2 Reduced glutathione + NADP+ <=> Oxidized glutathione + H+ + NADPH in the cytosol. glutathione disulfide reductase (EC 1.8.1.7), encoded by BE40_RS04535.
- 2 Reduced glutathione + Hydrogen peroxide => Oxidized glutathione + 2 H2O in the cytosol. Glutathione Peroxidase (EC 1.11.1.9), encoded by (WP_001154193.1 or BE40_RS14295) or (BE40_RS14295 or WP_001154193.1).
- (gamma-Glutamylcysteine)n-glycine + Reduced glutathione <=> [Glu(-Cys)]n+1-Gly + Glycine in the cytosol. Glutathione:poly(4-glutamyl-cysteinyl)glycine 4-glutamylcysteinyltransferase, encoded by WP_000595064.1.
- 5-oxoprolinate + ATP + 2 H2O => ADP + L-glutamate + H+ + phosphate in the cytosol. 5-Oxoproline Amidohydrolase (ATP-Hydrolysing) (Ir) (EC 3.5.2.9), encoded by BE40_RS07245 or WP_000105566.1.
- L-3-Cyanoalanine + L-glutamate + H+ <=> gamma-Glutamyl-beta-cyanoalanine + H2O in the cytosol. (5-Glutamyl)-peptide:amino-acid 5-glutamyltransferase (EC 2.3.2.2), encoded by BE40_RS04925.
- L-3-Cyanoalanine + L-glutamate + 2 H+ => gamma-Glutamyl-3-aminopropiononitrile + CO2 + H2O in the cytosol. (5-Glutamyl)-peptide:amino-acid 5-glutamyltransferase (EC 2.3.2.2), encoded by BE40_RS04925.
- L-cysteinylglycine + L-glutamate => Reduced glutathione + H2O in the cytosol. Gamma-glutamyltransferase (EC 2.3.2.2), encoded by BE40_RS04925.
- N1,N8-Bis(glutathionyl)spermidine + Hydroperoxide <=> H2O + ROH + Trypanothione disulfide in the cytosol. trypanothione:hydroperoxide oxidoreductase, encoded by WP_001068682.1 or WP_000152320.1.

Genes: BE40_RS04925, WP_001018194.1, BE40_RS23535, BE40_RS00510, BE40_RS10065, BE40_RS11500, BE40_RS23080, BE40_RS28660, BE40_RS28655, WP_000133587.1, BE40_RS09165, BE40_RS00255, WP_000611788.1, BE40_RS08510, WP_001154193.1, BE40_RS14295, BE40_RS04535, WP_000593272.1, BE40_RS07200, BE40_RS07245, WP_000105566.1, WP_000595064.1, WP_001068682.1, WP_000152320.1

Subsystem: Glutathione metabolism